Andres (Talon-Jost/SynCom): acetaldehyde biosynthesis I
Organism: an organism or community that the file does not name
17 reactions and 9 genes.

1. Ethanol:NAD+ oxidoreductase, EC 1.1.1.1
   NAD + Ethanol <=> H+ + NADH + Acetaldehyde  (cytosol)
   Genes: gnl_DSMZ_unitig_0_quiver_consensus_1353390_1354496
   KEGG R00754; MetaNetX MNXR95725

2. Glycerol:NAD+ oxidoreductase, EC 1.1.1.21, 1.1.1.139
   NAD + Glycerol <=> H+ + NADH + D-Glyceraldehyde  (cytosol)
   Genes: gnl_DSMZ_unitig_0_quiver_consensus_1353390_1354496 or gnl_DSMZ_unitig_0_quiver_consensus_3168040_3167264
   KEGG R01036; MetaNetX MNXR95709

3. Retinol:NAD+ oxidoreductase, EC 1.1.1.105
   NAD + Retinol <=> H+ + NADH + Retinal  (cytosol)
   Genes: gnl_DSMZ_unitig_0_quiver_consensus_1353390_1354496 or gnl_DSMZ_unitig_0_quiver_consensus_3530375_3531217 or gnl_DSMZ_unitig_0_quiver_consensus_3532448_3533281
   KEGG R02124; MetaNetX MNXR103439

4. Propane-1,3-diol:NAD+ 1-oxidoreductase, EC 1.1.1.202
   H+ + NADH + Propanal <=> NAD + Optal  (cytosol)
   Genes: gnl_DSMZ_unitig_0_quiver_consensus_1269970_1268834 or gnl_DSMZ_unitig_0_quiver_consensus_1353390_1354496 or gnl_DSMZ_unitig_0_quiver_consensus_1581801_1582934 or gnl_DSMZ_unitig_0_quiver_consensus_2678743_2679873 or gnl_DSMZ_unitig_0_quiver_consensus_3471936_3473072 or gnl_DSMZ_unitig_0_quiver_consensus_6373296_6372193
   KEGG R02377; MetaNetX MNXR95727

5. Phenylethylalcohol:NAD+ oxidoreductase, EC 1.1.1.1
   NAD + 2-phenylethanol <=> H+ + NADH + alpha-Tolualdehyde  (cytosol)
   Genes: gnl_DSMZ_unitig_0_quiver_consensus_1353390_1354496
   KEGG R02611; MetaNetX MNXR95722

6. 4-Hydroxyphenylethanol:NAD+ oxidoreductase, EC 1.1.1.1
   NAD + Tyrosol <=> H+ + NADH + 4-Hydroxyphenylacetaldehyde  (cytosol)
   Genes: gnl_DSMZ_unitig_0_quiver_consensus_1353390_1354496
   KEGG R04304; MetaNetX MNXR108795

7. rxn03282, EC 1.1.1.1
   NAD + 5beta-Cholestane-3alpha,7alpha,26-triol <=> H+ + NADH + 3alpha,7alpha-Dihydroxy-5beta-cholestan-26-al  (cytosol)
   Genes: gnl_DSMZ_unitig_0_quiver_consensus_1353390_1354496
   KEGG R04805; MetaNetX MNXR109129

8. 3,4-Dihydroxyphenylethyleneglycol:NAD+ oxidoreductase, EC 1.1.1.1
   NAD + 3,4-Dihydroxyphenylethyleneglycol <=> H+ + NADH + 3,4-Dihydroxymandelaldehyde  (cytosol)
   Genes: gnl_DSMZ_unitig_0_quiver_consensus_1353390_1354496
   KEGG R04880; MetaNetX MNXR94833

9. 3-Methylbutanol:NAD(P) oxidoreductase, EC 1.1.1.1
   NAD + Isoamyl alcohol <=> H+ + NADH + 3-Methylbutanal  (cytosol)
   Genes: gnl_DSMZ_unitig_0_quiver_consensus_1353390_1354496
   MetaNetX MNXR95720

10. 1-hydroxymethylnaphthalene:NAD+ oxidoreductase, EC 1.1.1.1
   NAD + 1-Naphthalenemethanol <=> H+ + NADH + 1-Naphthaldehyde  (cytosol)
   Genes: gnl_DSMZ_unitig_0_quiver_consensus_1353390_1354496
   KEGG R06917; MetaNetX MNXR110642

11. (2-naphthyl)methanol:NAD+ oxidoreductase, EC 1.1.1.1
   NAD + (2-Naphthyl)methanol <=> H+ + NADH + 2-Naphthaldehyde  (cytosol)
   Genes: gnl_DSMZ_unitig_0_quiver_consensus_1353390_1354496
   KEGG R06927; MetaNetX MNXR110652

12. Trichloroethanol:NAD+ oxidoreductase, EC 1.1.1.1
   H+ + NADH + Chloral hydrate => H2O + NAD + Trichloroethanol  (cytosol)
   Genes: gnl_DSMZ_unitig_0_quiver_consensus_1353390_1354496
   KEGG R07105; MetaNetX MNXR110813

13. alcophosphamide:NAD+ oxidoreductase, EC 1.1.1.1
   H+ + NADH + Aldophosphamide <=> NAD + Alcophosphamide  (cytosol)
   Genes: gnl_DSMZ_unitig_0_quiver_consensus_1353390_1354496
   KEGG R08281; MetaNetX MNXR111836

14. 2-phenyl-1,3-propanediol monocarbamate:NAD+ oxidoreductase, EC 1.1.1.1
   NAD + 2-Phenyl-1,3-propanediol monocarbamate <=> H+ + NADH + 3-Carbamoyl-2-phenylpropionaldehyde  (cytosol)
   Genes: gnl_DSMZ_unitig_0_quiver_consensus_1353390_1354496
   KEGG R08306; MetaNetX MNXR111858

15. 4-hydroxy-5-phenyltetrahydro-1,3-oxazin-2-one:NAD+ oxidoreductase, EC 1.1.1.1
   NAD + 4-Hydroxy-5-phenyltetrahydro-1,3-oxazin-2-one <=> H+ + NADH + 5-Phenyl-1,3-oxazinane-2,4-dione  (cytosol)
   Genes: gnl_DSMZ_unitig_0_quiver_consensus_1353390_1354496
   KEGG R08310; MetaNetX MNXR111862

16. trans-3-Chloro-2-propene-1-ol:NAD+ oxidoreductase, EC 1.1.1.1
   NAD + trans-3-Chloro-2-propene-1-ol <=> H+ + NADH + 3-Chloroallyl aldehyde  (cytosol)
   Genes: gnl_DSMZ_unitig_0_quiver_consensus_1353390_1354496
   KEGG R05233; MetaNetX MNXR109409

17. cis-3-Chloro-2-propene-1-ol:NAD+ oxidoreductase, EC 1.1.1.1
   NAD + cis-3-Chloro-2-propene-1-ol <=> H+ + NADH + cis-3-Chloroallyl aldehyde  (cytosol)
   Genes: gnl_DSMZ_unitig_0_quiver_consensus_1353390_1354496
   KEGG R05234; MetaNetX MNXR109410